mcadre_results (LewisLabUCSD/iCHO3K): Bile Acid Biosynthesis
Organism: Homo sapiens
37 reactions and 16 genes.

1. aldo-keto reductase family 1, member D1 (delta 4-3-ketosteroid-5-beta-reductase), EC 1.3.99.6
   H+ + NADPH + 7alpha-Hydroxycholest-4-en-3-one => NADP+ + 7alpha-Hydroxy-5beta-cholestan-3-one  (cytosol)
   Genes: AKR1D1

2. aldo-keto reductase family 1, member C4 (chlordecone reductase; 3-alpha hydroxysteroid dehydrogenase, type I; dihydrodiol dehydrogenase 4), EC 1.1.1.50
   H+ + NADH + 7alpha-Hydroxy-5beta-cholestan-3-one => NAD+ + 3alpha,7alpha-Dihydroxy-5beta-cholestane  (cytosol)
   Genes: AKR1C4

3. aldo-keto reductase family 1, member D1 (delta 4-3-ketosteroid-5-beta-reductase), EC 1.3.99.6
   H+ + NADPH + 7alpha,12alpha-Dihydroxycholest-4-en-3-one => NADP+ + 7alpha,12alpha-Dihydroxy-5beta-cholestan-3-one  (cytosol)
   Genes: AKR1D1

4. aldo-keto reductase family 1, member C4 (chlordecone reductase; 3-alpha hydroxysteroid dehydrogenase, type I; dihydrodiol dehydrogenase 4), EC 1.1.1.50
   H+ + NADH + 7alpha,12alpha-Dihydroxy-5beta-cholestan-3-one => NAD+ + 3alpha,7alpha,12alpha-Trihydroxy-5beta-cholestane  (cytosol)
   Genes: AKR1C4

5. cholesterol 25-hydroxylase
   Cholesterol + H+ + NADPH + O2 => H2O + NADP+ + 25-Hydroxycholesterol  (endoplasmic reticulum)
   Genes: CH25H

6. oxysterol 7alpha-hydroxylase, EC 1.14.13.100
   H+ + NADPH + O2 + 25-Hydroxycholesterol => H2O + NADP+ + 7-alpha,25-Dihydroxycholesterol  (endoplasmic reticulum)
   Genes: CYP7B1

7. 5-beta-cholestane-3-alpha,7-alpha,12-alpha-triol 27-hydroxylase, EC 1.14.13.15
   H+ + NADPH + O2 + 3alpha,7alpha,12alpha-Trihydroxy-5beta-cholestane => H2O + NADP+ + 3alpha,7alpha,12alpha,26-Tetrahydroxy-5beta-cholestane  (mitochondrion)
   Genes: CYP27A1

8. 5-beta-cholestane-3-alpha,7-alpha,12-alpha-triol 27-hydroxylase
   NADP+ + 3alpha,7alpha,12alpha,26-Tetrahydroxy-5beta-cholestane => H+ + NADPH + 3alpha,7alpha,12alpha-Trihydroxy-5beta-cholestan-26-al  (mitochondrion)
   Genes: CYP27A1

9. 5-beta-cholestane-3-alpha,7-alpha,12-alpha-triol 27-hydroxylase, EC 1.14.13.15
   NADPH + O2 + 3alpha,7alpha,12alpha-Trihydroxy-5beta-cholestan-26-al => H2O + NADP+ + 3alpha,7alpha,12alpha-Trihydroxy-5beta-cholestanoate  (mitochondrion)
   Genes: CYP27A1

10. 5-beta-cytochrome P450, family 27, subfamily A, polypeptide 1, EC 1.14.13.15
   H+ + NADPH + O2 + 3alpha,7alpha-Dihydroxy-5beta-cholestane => H2O + NADP+ + 3alpha,7alpha,26-Trihydroxy-5beta-cholestane  (mitochondrion)
   Genes: CYP27A1

11. 5-beta-cytochrome P450, family 27, subfamily A, polypeptide 1
   H+ + NADPH + O2 + 3alpha,7alpha,26-Trihydroxy-5beta-cholestane => 2 H2O + NADP+ + 3alpha,7alpha-Dihydroxy-5beta-cholestan-26-al  (mitochondrion)
   Genes: CYP27A1

12. Cytochrome P450 27, EC 1.14.13.15
   NADPH + O2 + 3alpha,7alpha-Dihydroxy-5beta-cholestan-26-al => 3alpha,7alpha-Dihydroxy-5beta-cholestanate + H2O + NADP+  (mitochondrion)
   Genes: CYP27A1

13. Cytochrome P450 27, EC 1.14.13.15
   Cholesterol + H+ + NADPH + O2 => H2O + NADP+ + 27-Hydroxycholesterol  (mitochondrion)
   Genes: CYP27A1

14. cytochrome P450, family 46, subfamily A, polypeptide 1, EC 1.14.13.98
   Cholesterol + H+ + NADPH + O2 => H2O + NADP+ + 24-Hydroxycholesterol  (endoplasmic reticulum)
   Genes: CYP46A1

15. oxysterol 7-alpha-hydroxylase, EC 1.14.13.99
   H+ + NADPH + O2 + 24-Hydroxycholesterol => H2O + NADP+ + 7-alpha,24(S)-Dihydroxycholesterol  (endoplasmic reticulum)
   Genes: CYP39A1

16. cytochrome P450, family 7, subfamily A, polypeptide 1, EC 1.14.13.17
   Cholesterol + H+ + NADPH + O2 => H2O + NADP+ + 7 alpha-Hydroxycholesterol  (endoplasmic reticulum)
   Genes: CYP7A1

17. hydroxy-delta-5-steroid dehydrogenase, 3 beta- and steroid delta-isomerase 7, EC 1.1.1.181
   NAD+ + 7 alpha-Hydroxycholesterol => H+ + NADH + 7alpha-Hydroxycholest-4-en-3-one  (endoplasmic reticulum)
   Genes: HSD3B7

18. sterol 12-alpha-hydroxylase, EC 1.14.13.95
   H+ + NADPH + O2 + 7alpha-Hydroxycholest-4-en-3-one => H2O + NADP+ + 7alpha,12alpha-Dihydroxycholest-4-en-3-one  (endoplasmic reticulum)
   Genes: CYP8B1

19. sterol 12-alpha-hydroxylase (nadh)
   H+ + NADH + O2 + 7alpha-Hydroxycholest-4-en-3-one => H2O + NAD+ + 7alpha,12alpha-Dihydroxycholest-4-en-3-one  (endoplasmic reticulum)
   Genes: CYP8B1

20. hydroxy-delta-5-steroid dehydrogenase, 3 beta- and steroid delta-isomerase 7, EC 1.1.1.181
   NADP+ + 7 alpha-Hydroxycholesterol => H+ + NADPH + 7alpha-Hydroxycholest-4-en-3-one  (endoplasmic reticulum)
   Genes: HSD3B7

21. oxysterol 7alpha-hydroxylase, EC 1.14.13.17
   H+ + NADPH + O2 + 27-Hydroxycholesterol => H2O + NADP+ + 7-alpha,27-Dihydroxycholesterol  (endoplasmic reticulum)
   Genes: CYP7B1

22. Very-long-chain-fatty-acid-CoA ligase, EC 6.2.1.7
   ATP + CoA + 3alpha,7alpha-Dihydroxy-5beta-cholestanate => AMP + 3alpha,7alpha-Dihydroxy-5beta-cholestanoyl-CoA + Diphosphate  (peroxisome)
   Genes: SLC27A2

23. alpha-methylacyl-CoA racemase (reductase)
   3alpha,7alpha-Dihydroxy-5beta-cholestanoyl-CoA + 0.5 O2 => 3alpha,7alpha-Dihydroxy-5beta-cholest-24-enoyl-CoA + H2O  (peroxisome)
   Genes: (AMACR) or (AMACR)

24. acyl-Coenzyme A oxidase 2, branched chain
   3alpha,7alpha-Dihydroxy-5beta-cholest-24-enoyl-CoA + FADH2 + 0.5 O2 => FAD + 3alpha,7alpha,24-Trihydroxy-5beta-cholestanoyl-CoA  (peroxisome)
   Genes: ACOX2

25. hydroxysteroid (17-beta) dehydrogenase 4
   H+ + NADPH + O2 + 3alpha,7alpha,24-Trihydroxy-5beta-cholestanoyl-CoA => 3alpha,7alpha,12alpha,26-Tetrahydroxy-5beta-cholestane + 2 H2O + NADP+  (peroxisome)
   Genes: HSD17B4

26. peroxisomal thiolase 2
   CoA + 3alpha,7alpha,12alpha,26-Tetrahydroxy-5beta-cholestane => Chenodeoxyglycocholoyl-CoA + Propanoyl-CoA  (peroxisome)
   Genes: SCP2

27. bile acid Coenzyme A: amino acid N-acyltransferase, EC 2.3.1.65
   Chenodeoxyglycocholoyl-CoA + Glycine => CoA + Chenodeoxyglycocholate  (peroxisome)
   Genes: BAAT

28. peroxisomal thiolase 2
   CoA + 3alpha,7alpha-Dihydroxy-5beta-cholestanoyl-CoA + O2 => chenodeoxycholoyl coenzyme a + H2O + Propanoyl-CoA  (peroxisome)
   Genes: SCP2

29. bile acid Coenzyme A: amino acid N-acyltransferase, EC 2.3.1.65
   chenodeoxycholoyl coenzyme a + Glycine => CoA + glycochenodeoxycholate  (peroxisome)
   Genes: BAAT

30. bile acid Coenzyme A: amino acid N-acyltransferase, EC 2.3.1.65
   chenodeoxycholoyl coenzyme a + Taurine => CoA + taurochenodeoxycholate  (peroxisome)
   Genes: BAAT

31. Very-long-chain-fatty-acid-CoA ligase, EC 6.2.1.7
   ATP + CoA + 3alpha,7alpha,12alpha-Trihydroxy-5beta-cholestanoate => AMP + 3alpha,7alpha,12alpha-Trihydroxy-5beta-cholestanoyl-CoA + Diphosphate  (peroxisome)
   Genes: SLC27A2

32. alpha-methylacyl-CoA racemase
   3alpha,7alpha,12alpha-Trihydroxy-5beta-cholestanoyl-CoA => 3alpha,7alpha,12alpha-Trihydroxy-5beta-cholestanoyl-CoA(S)  (peroxisome)
   Genes: (AMACR) or (AMACR)

33. acyl-Coenzyme A oxidase 2, branched chain
   3alpha,7alpha,12alpha-Trihydroxy-5beta-cholestanoyl-CoA(S) + FADH2 + O2 => 3alpha,7alpha,12alpha-Trihydroxy-5beta-cholest-24-enoyl-CoA + FAD + 2 H2O  (peroxisome)
   Genes: ACOX2

34. hydroxysteroid (17-beta) dehydrogenase 4
   3alpha,7alpha,12alpha-Trihydroxy-5beta-cholest-24-enoyl-CoA + H+ + NADPH + O2 => 3alpha,7alpha,12alpha-Trihydroxy-5beta-24-oxocholestanoyl-CoA + H2O + NADP+  (peroxisome)
   Genes: HSD17B4

35. peroxisomal thiolase 2, EC 2.3.1.176
   3alpha,7alpha,12alpha-Trihydroxy-5beta-24-oxocholestanoyl-CoA + CoA => Choloyl-CoA + Propanoyl-CoA  (peroxisome)
   Genes: SCP2

36. bile acid Coenzyme A: amino acid N-acyltransferase, EC 2.3.1.65
   Choloyl-CoA + Glycine => CoA + glycocholate  (peroxisome)
   Genes: BAAT

37. bile acid Coenzyme A: amino acid N-acyltransferase, EC 2.3.1.65
   Choloyl-CoA + Taurine => CoA + taurocholic acid  (peroxisome)
   Genes: BAAT